Cardiolipin Biosynthesis CL(a-13:0/a-15:0/i-14:0/i-24:0)[rac] (SMP0590839)

Organism: Rattus norvegicus
Category: Metabolite Pathway / Metabolic
Propagated by homology from SMP0360464

Summary
Cardiolipin (CL) is an important component of the inner mitochondrial membrane where it constitutes about 20% of the total lipid composition. It is essential for the optimal function of numerous enzymes that are involved in mitochondrial energy metabolism (Wikipedia). Cardiolipin biosynthesis occurs mainly in the mitochondria, but there also exists an alternative synthesis route for CDP-diacylglycerol that takes place in the endoplasmic reticulum. This second route may supplement this pathway. All membrane-localized enzymes are coloured dark green in the image. First, dihydroxyacetone phosphate (or glycerone phosphate) from glycolysis is used by the cytosolic enzyme glycerol-3-phosphate dehydrogenase [NAD(+)] to synthesize sn-glycerol 3-phosphate. Second, the mitochondrial outer membrane enzyme glycerol-3-phosphate acyltransferase esterifies an acyl-group to the sn-1 position of sn-glycerol 3-phosphate to form 1-acyl-sn-glycerol 3-phosphate (lysophosphatidic acid or LPA). Third, the enzyme 1-acyl-sn-glycerol-3-phosphate acyltransferase converts LPA into phosphatidic acid (PA or 1,2-diacyl-sn-glycerol 3-phosphate) by esterifying an acyl-group to the sn-2 position of the glycerol backbone. PA is then transferred to the inner mitochondrial membrane to continue cardiolipin synthesis. Fourth, magnesium-dependent phosphatidate cytidylyltransferase catalyzes the conversion of PA into CDP-diacylglycerol. Fifth, CDP-diacylglycerol--glycerol-3-phosphate 3-phosphatidyltransferase synthesizes phosphatidylglycerophosphate (PGP). Sixth, phosphatidylglycerophosphatase and protein-tyrosine phosphatase dephosphorylates PGP to form phosphatidylglycerol (PG). Last, cardiolipin synthase catalyzes the synthesis of cardiolipin by transferring a phosphatidyl group from a second CDP-diacylglycerol to PG. It requires a divalent metal cation cofactor.

References
PMID 15057822, PMID 22673903, PMID 15489334, PMID 15632090